Cardiolipin Biosynthesis CL(12:0/i-14:0/i-20:0/23:0) (SMP0193854)

Organism: Homo sapiens
Category: Metabolic

Description
Cardiolipin (CL) is an important component of the inner mitochondrial membrane where it constitutes about 20% of the total lipid composition. It is essential for the optimal function of numerous enzymes that are involved in mitochondrial energy metabolism (Wikipedia). Cardiolipin biosynthesis occurs mainly in the mitochondria, but there also exists an alternative synthesis route for CDP-diacylglycerol that takes place in the endoplasmic reticulum. This second route may supplement this pathway. All membrane-localized enzymes are coloured dark green in the image. First, dihydroxyacetone phosphate (or glycerone phosphate) from glycolysis is used by the cytosolic enzyme glycerol-3-phosphate dehydrogenase [NAD(+)] to synthesize sn-glycerol 3-phosphate. Second, the mitochondrial outer membrane enzyme glycerol-3-phosphate acyltransferase esterifies an acyl-group to the sn-1 position of sn-glycerol 3-phosphate to form 1-acyl-sn-glycerol 3-phosphate (lysophosphatidic acid or LPA). Third, the enzyme 1-acyl-sn-glycerol-3-phosphate acyltransferase converts LPA into phosphatidic acid (PA or 1,2-diacyl-sn-glycerol 3-phosphate) by esterifying an acyl-group to the sn-2 position of the glycerol backbone. PA is then transferred to the inner mitochondrial membrane to continue cardiolipin synthesis. Fourth, magnesium-dependent phosphatidate cytidylyltransferase catalyzes the conversion of PA into CDP-diacylglycerol. Fifth, CDP-diacylglycerol--glycerol-3-phosphate 3-phosphatidyltransferase synthesizes phosphatidylglycerophosphate (PGP). Sixth, phosphatidylglycerophosphatase and protein-tyrosine phosphatase dephosphorylates PGP to form phosphatidylglycerol (PG). Last, cardiolipin synthase catalyzes the synthesis of cardiolipin by transferring a phosphatidyl group from a second CDP-diacylglycerol to PG. It requires a divalent metal cation cofactor.

Proteins
Glycerol-3-phosphate dehydrogenase [NAD(+)], cytoplasmic (GPD1, P21695); 1-Acyl-sn-glycerol-3-phosphate acyltransferase epsilon (AGPAT5, Q9NUQ2); Phosphatidate cytidylyltransferase 2 (CDS2, O95674); CDP-diacylglycerol--glycerol-3-phosphate 3-phosphatidyltransferase, mitochondrial (PGS1, Q32NB8); Phosphatidylglycerophosphatase and protein-tyrosine phosphatase 1 (PTPMT1, Q8WUK0); Glycerol-3-phosphate acyltransferase

Genes in the diagram
GPAM

Metabolites
Coenzyme A; Cytidine monophosphate; Cytidine triphosphate; Dihydroxyacetone phosphate; Glycerol 3-phosphate; Hydrogen Ion; Isotetradecanoyl-CoA; Lauroyl-CoA; LysoPA(12:0/0:0); NAD; NADH; PG(16:0/16:0); Phosphate; Pyrophosphate; Water

Reactions among these elements
1. Dihydroxyacetone phosphate + NADH => Glycerol 3-phosphate + NAD; catalysed by Glycerol-3-phosphate dehydrogenase [NAD(+)], cytoplasmic (GPD1)
2. Lauroyl-CoA + Glycerol 3-phosphate => Coenzyme A + LysoPA(12:0/0:0); catalysed by Glycerol-3-phosphate acyltransferase (GPAM), glycerol-3-phosphate acyltransferase

References
PMID 16678169, PMID 21173190, PMID 22409430, PMID 16460752, PMID 24549054, PMID 7772607, PMID 14702039, PMID 17974005